A KEGG organism pathway
Organism: Rhizobium leguminosarum bv. trifolii WSM2304 (Prokaryotes > Bacteria > Alphaproteobacteria > Rhizobium)
Projected from a reference pathway through KEGG orthologs, so not all of it need apply to this organism.
Only part of this genome's gene assignments is listed here. (part 5 of 10)

[Reaction sequence 70 (genes listed for only part of it)]
6. Glutaryl-[acp] methyl ester <=> 3-Ketopimeloyl-[acp] methyl ester. Glutaryl-[acp] methyl ester + Malonyl-[acyl-carrier protein] <=> 3-Ketopimeloyl-[acp] methyl ester + CO2 + Acyl-carrier protein (R10119, EC 2.3.1.179, 2.3.1.41). Catalysed by 3-oxoacyl-[acyl-carrier-protein] synthase I: Rleg2_4057; 3-oxoacyl-[acyl-carrier-protein] synthase II: Rleg2_1059, Rleg2_1755, Rleg2_2114, Rleg2_2115.
7. 3-Ketopimeloyl-[acp] methyl ester <=> 3-Hydroxypimeloyl-[acp] methyl ester. 3-Ketopimeloyl-[acp] methyl ester + NADPH + H+ <=> 3-Hydroxypimeloyl-[acp] methyl ester + NADP+ (R10120, EC 1.1.1.100). Catalysed by 3-oxoacyl-[acyl-carrier protein] reductase: Rleg2_0719, Rleg2_0941, Rleg2_1057, Rleg2_3099, Rleg2_3641, Rleg2_4846, Rleg2_5170, Rleg2_5878, Rleg2_6280, Rleg2_6281.
8. 3-Hydroxypimeloyl-[acp] methyl ester <=> Enoylpimeloyl-[acp] methyl ester. 3-Hydroxypimeloyl-[acp] methyl ester <=> Enoylpimeloyl-[acp] methyl ester + H2O (R10121, EC 4.2.1.59). Catalysed by 3-hydroxyacyl-[acyl-carrier-protein] dehydratase: Rleg2_1592, Rleg2_2116.
9. Enoylpimeloyl-[acp] methyl ester <=> Pimeloyl-[acyl-carrier protein] methyl ester. Enoylpimeloyl-[acp] methyl ester + NADPH + H+ <=> Pimeloyl-[acyl-carrier protein] methyl ester + NADP+ (R10122, EC 1.3.1.10). Catalysed by enoyl-[acyl-carrier protein] reductase I: Rleg2_0591, Rleg2_4058.
10. Pimeloyl-[acyl-carrier protein] methyl ester <=> Pimeloyl-[acyl-carrier protein]. Reaction R09725.

[Reaction sequence 71 (genes listed for only part of it)]
1. L-Leucine <=> 4-Methyl-2-oxopentanoate. L-Leucine + 2-Oxoglutarate <=> 4-Methyl-2-oxopentanoate + L-Glutamate (R01090, EC 2.6.1.42). Catalysed by branched-chain amino acid aminotransferase: Rleg2_0832, Rleg2_2487.
2. 4-Methyl-2-oxopentanoate + Enzyme N6-(lipoyl)lysine => [Dihydrolipoyllysine-residue (2-methylpropanoyl)transferase] S-(3-methylbutanoyl)dihydrolipoyllysine. 4-Methyl-2-oxopentanoate + Thiamin diphosphate <=> 3-Methyl-1-hydroxybutyl-ThPP + CO2 (R07601, EC 1.2.4.4). Catalysed by 2-oxoisovalerate dehydrogenase E1 component subunit alpha: Rleg2_4385; 2-oxoisovalerate dehydrogenase E1 component subunit beta: Rleg2_4386. Then: 3-Methyl-1-hydroxybutyl-ThPP + Enzyme N6-(lipoyl)lysine <=> [Dihydrolipoyllysine-residue (2-methylpropanoyl)transferase] S-(3-methylbutanoyl)dihydrolipoyllysine + Thiamin diphosphate (R07602, EC 1.2.4.4). Catalysed by 2-oxoisovalerate dehydrogenase E1 component subunit alpha: Rleg2_4385; 2-oxoisovalerate dehydrogenase E1 component subunit beta: Rleg2_4386.
3. [Dihydrolipoyllysine-residue (2-methylpropanoyl)transferase] S-(3-methylbutanoyl)dihydrolipoyllysine <=> 3-Methylbutanoyl-CoA + Enzyme N6-(dihydrolipoyl)lysine. 3-Methylbutanoyl-CoA + Enzyme N6-(dihydrolipoyl)lysine <=> CoA + [Dihydrolipoyllysine-residue (2-methylpropanoyl)transferase] S-(3-methylbutanoyl)dihydrolipoyllysine (R04097, EC 2.3.1.168). Catalysed by 2-oxoisovalerate dehydrogenase E2 component (dihydrolipoyl transacylase): Rleg2_4387.
4. Enzyme N6-(dihydrolipoyl)lysine <=> Enzyme N6-(lipoyl)lysine. Reaction R07618 (Rleg2_1608, Rleg2_3674, Rleg2_4388), as in step 6 of reaction sequence 4.
5. From the product of step 3: 3-Methylbutanoyl-CoA <=> 3-Methylcrotonyl-CoA. 3-Methylbutanoyl-CoA + FAD <=> 3-Methylcrotonyl-CoA + FADH2 (R04095, EC 1.3.8.4, 1.3.8.7). Catalysed by acyl-CoA dehydrogenase: Rleg2_3795, Rleg2_4494; isovaleryl-CoA dehydrogenase: Rleg2_4378.
6. 3-Methylcrotonyl-CoA <=> 3-Methylglutaconyl-CoA. ATP + 3-Methylcrotonyl-CoA + HCO3- <=> ADP + Orthophosphate + 3-Methylglutaconyl-CoA (R04138, EC 6.4.1.4). Catalysed by 3-methylcrotonyl-CoA carboxylase alpha subunit: Rleg2_4376; 3-methylcrotonyl-CoA carboxylase beta subunit: Rleg2_4377.
7. 3-Methylglutaconyl-CoA <=> (S)-3-Hydroxy-3-methylglutaryl-CoA. Reaction R02085.
8. (S)-3-Hydroxy-3-methylglutaryl-CoA <=> Acetoacetate. Reaction R01360.

[Reaction sequence 72 (genes listed for only part of it)]
1. L-Glutamate <=> L-Glutamyl-tRNA(Glu). tRNA(Glu) + L-Glutamate + ATP <=> L-Glutamyl-tRNA(Glu) + Diphosphate + AMP (R05578, EC 6.1.1.17). Catalysed by glutamyl-tRNA synthetase: Rleg2_3419.
2. L-Glutamyl-tRNA(Glu) <=> (S)-4-Amino-5-oxopentanoate. Reaction R04109.
3. (S)-4-Amino-5-oxopentanoate <=> 5-Aminolevulinate. Reaction R02272.
4. 5-Aminolevulinate <=> Porphobilinogen. 2 5-Aminolevulinate <=> Porphobilinogen + 2 H2O (R00036, EC 4.2.1.24). Catalysed by porphobilinogen synthase: Rleg2_1113.
5. Porphobilinogen <=> Hydroxymethylbilane. 4 Porphobilinogen + H2O <=> Hydroxymethylbilane + 4 Ammonia (R00084, EC 2.5.1.61). Catalysed by hydroxymethylbilane synthase: Rleg2_3699.
6. Hydroxymethylbilane <=> Uroporphyrinogen III. Hydroxymethylbilane <=> Uroporphyrinogen III + H2O (R03165, EC 4.2.1.75). Catalysed by uroporphyrinogen-III synthase: Rleg2_3700.
7. Uroporphyrinogen III <=> Coproporphyrinogen III. Uroporphyrinogen III <=> Coproporphyrinogen III + 4 CO2 (R03197, EC 4.1.1.37). Catalysed by uroporphyrinogen decarboxylase: Rleg2_3934.
8. Coproporphyrinogen III <=> Protoporphyrinogen IX. Coproporphyrinogen III + Oxygen <=> Protoporphyrinogen IX + 2 CO2 + 2 H2O (R03220, EC 1.3.3.3). Catalysed by coproporphyrinogen III oxidase: Rleg2_2786.
9. Protoporphyrinogen IX <=> Protoporphyrin. Reaction R03222 or R09489 or R12605.
10. Protoporphyrin <=> Heme. Protoporphyrin + Fe2+ <=> Heme + 2 H+ (R00310, EC 4.98.1.1). Catalysed by protoporphyrin/coproporphyrin ferrochelatase: Rleg2_3304.

[Reaction sequence 73]
1. L-Glutamine <=> Carbamoyl phosphate. 2 ATP + L-Glutamine + HCO3- + H2O <=> 2 ADP + Orthophosphate + L-Glutamate + Carbamoyl phosphate (R00575, EC 6.3.5.5). Catalysed by carbamoyl-phosphate synthase large subunit: Rleg2_2712; carbamoyl-phosphate synthase small subunit: Rleg2_2706.
2. Carbamoyl phosphate <=> N-Carbamoyl-L-aspartate. Carbamoyl phosphate + L-Aspartate <=> Orthophosphate + N-Carbamoyl-L-aspartate (R01397, EC 2.1.3.2). Catalysed by aspartate carbamoyltransferase catalytic subunit: Rleg2_1299.
3. N-Carbamoyl-L-aspartate <=> (S)-Dihydroorotate. (S)-Dihydroorotate + H2O <=> N-Carbamoyl-L-aspartate (R01993, EC 3.5.2.3). Catalysed by dihydroorotase: Rleg2_0129, Rleg2_1298, Rleg2_5803.
4. (S)-Dihydroorotate <=> Orotate. (S)-Dihydroorotate + Quinone <=> Orotate + Hydroquinone (R01868, EC 1.3.5.2). Catalysed by dihydroorotate dehydrogenase: Rleg2_0193.
5. Orotate + 5-Phospho-alpha-D-ribose 1-diphosphate <=> Orotidine 5'-phosphate. Orotidine 5'-phosphate + Diphosphate <=> Orotate + 5-Phospho-alpha-D-ribose 1-diphosphate (R01870, EC 2.4.2.10). Catalysed by orotate phosphoribosyltransferase: Rleg2_0134.
6. Orotidine 5'-phosphate <=> UMP. Orotidine 5'-phosphate <=> UMP + CO2 (R00965, EC 4.1.1.23). Catalysed by orotidine-5'-phosphate decarboxylase: Rleg2_4325.

[Reaction sequence 74 (genes listed for only part of it)]
1. Chorismate <=> 4-Hydroxybenzoate. Reaction R01302.
2. 4-Hydroxybenzoate + all-trans-Polyprenyl diphosphate <=> 4-Hydroxy-3-polyprenylbenzoate. all-trans-Polyprenyl diphosphate + 4-Hydroxybenzoate <=> 4-Hydroxy-3-polyprenylbenzoate + Diphosphate (R05000, EC 2.5.1.39). Catalysed by 4-hydroxybenzoate polyprenyltransferase: Rleg2_0543, Rleg2_2235.
3. 4-Hydroxy-3-polyprenylbenzoate <=> 2-Polyprenylphenol. Reaction R04985.
4. 2-Polyprenylphenol <=> 2-Polyprenyl-6-hydroxyphenol. Reaction R08768.
5. 2-Polyprenyl-6-hydroxyphenol <=> 2-Polyprenyl-6-methoxyphenol. 2-Polyprenyl-6-hydroxyphenol + S-Adenosyl-L-methionine <=> 2-Polyprenyl-6-methoxyphenol + S-Adenosyl-L-homocysteine (R08769, EC 2.1.1.222). Catalysed by 2-polyprenyl-6-hydroxyphenyl methylase / 3-demethylubiquinone-9 3-methyltransferase: Rleg2_3527.
6. 2-Polyprenyl-6-methoxyphenol <=> 2-Methoxy-6-all-trans-polyprenyl-1,4-benzoquinol. Reaction R12658.
7. 2-Methoxy-6-all-trans-polyprenyl-1,4-benzoquinol <=> 5-Methoxy-2-methyl-3-(all-trans-polyprenyl)benzene-1,4-diol. S-Adenosyl-L-methionine + 2-Methoxy-6-all-trans-polyprenyl-1,4-benzoquinol <=> S-Adenosyl-L-homocysteine + 5-Methoxy-2-methyl-3-(all-trans-polyprenyl)benzene-1,4-diol (R09737, EC 2.1.1.201). Catalysed by demethylmenaquinone methyltransferase / 2-methoxy-6-polyprenyl-1,4-benzoquinol methylase: Rleg2_4367.
8. 5-Methoxy-2-methyl-3-(all-trans-polyprenyl)benzene-1,4-diol <=> 3-Demethylubiquinol. 5-Methoxy-2-methyl-3-(all-trans-polyprenyl)benzene-1,4-diol + Reduced acceptor + Oxygen <=> 3-Demethylubiquinol + Acceptor + H2O (R12067, EC 1.14.99.60). Catalysed by 3-demethoxyubiquinol 3-hydroxylase: Rleg2_2238.
9. 3-Demethylubiquinol <=> Ubiquinol. S-Adenosyl-L-methionine + 3-Demethylubiquinol <=> S-Adenosyl-L-homocysteine + Ubiquinol (R12657, EC 2.1.1.64). Catalysed by 2-polyprenyl-6-hydroxyphenyl methylase / 3-demethylubiquinone-9 3-methyltransferase: Rleg2_3527.

[Reaction sequence 75 (genes listed for only part of it)]
1. D-Erythrose 4-phosphate <=> 4-Phospho-D-erythronate. Reaction R01825.
2. 4-Phospho-D-erythronate <=> 2-Oxo-3-hydroxy-4-phosphobutanoate. Reaction R04210.
3. 2-Oxo-3-hydroxy-4-phosphobutanoate <=> O-Phospho-4-hydroxy-L-threonine. O-Phospho-4-hydroxy-L-threonine + 2-Oxoglutarate <=> 2-Oxo-3-hydroxy-4-phosphobutanoate + L-Glutamate (R05085, EC 2.6.1.52). Catalysed by phosphoserine aminotransferase: Rleg2_3193.
4. O-Phospho-4-hydroxy-L-threonine <=> 2-Amino-3-oxo-4-phosphonooxybutyrate. O-Phospho-4-hydroxy-L-threonine + NAD+ <=> 2-Amino-3-oxo-4-phosphonooxybutyrate + NADH + H+ (R05681, EC 1.1.1.262). Catalysed by 4-hydroxythreonine-4-phosphate dehydrogenase: Rleg2_1064.
5. 2-Amino-3-oxo-4-phosphonooxybutyrate <=> 3-Amino-2-oxopropyl phosphate. 2-Amino-3-oxo-4-phosphonooxybutyrate <=> 3-Amino-2-oxopropyl phosphate + CO2 (R07406, EC 1.1.1.262). Catalysed by 4-hydroxythreonine-4-phosphate dehydrogenase: Rleg2_1064.
6. 3-Amino-2-oxopropyl phosphate <=> Pyridoxine phosphate. 3-Amino-2-oxopropyl phosphate + 1-Deoxy-D-xylulose 5-phosphate <=> Pyridoxine phosphate + Orthophosphate + 2 H2O (R05838, EC 2.6.99.2). Catalysed by pyridoxine 5-phosphate synthase: Rleg2_2512.
7. Pyridoxine phosphate <=> Pyridoxal phosphate. Pyridoxine phosphate + Oxygen <=> Hydrogen peroxide + Pyridoxal phosphate (R00278, EC 1.4.3.5). Catalysed by pyridoxamine 5'-phosphate oxidase: Rleg2_0095, Rleg2_0594.

[Reaction sequence 76 (genes listed for only part of it)]
1. Sulfur-carrier protein <=> Adenylyl-[sulfur-carrier protein]. Reaction R07459.
2. Adenylyl-[sulfur-carrier protein] <=> Thiocarboxy-[sulfur-carrier protein]. Reaction R07461.
3. New starting compound: Glycine <=> Iminoglycine. Glycine + Oxygen <=> Iminoglycine + Hydrogen peroxide (R07463, EC 1.4.3.19). Catalysed by glycine oxidase: Rleg2_2890, Rleg2_6396.
4. 1-Deoxy-D-xylulose 5-phosphate + Iminoglycine + Thiocarboxy-[sulfur-carrier protein] <=> 2-[(2R,5Z)-2-Carboxy-4-methylthiazol-5(2H)-ylidene]ethyl phosphate. 1-Deoxy-D-xylulose 5-phosphate + Iminoglycine + Thiocarboxy-[sulfur-carrier protein] <=> 2-[(2R,5Z)-2-Carboxy-4-methylthiazol-5(2H)-ylidene]ethyl phosphate + Sulfur-carrier protein + 2 H2O (R10247, EC 2.8.1.10). Catalysed by thiazole synthase: Rleg2_6398.
5. 2-[(2R,5Z)-2-Carboxy-4-methylthiazol-5(2H)-ylidene]ethyl phosphate <=> 2-(2-Carboxy-4-methylthiazol-5-yl)ethyl phosphate. Reaction R09977.
6. New starting compound: Aminoimidazole ribotide <=> 4-Amino-2-methyl-5-(phosphooxymethyl)pyrimidine. Aminoimidazole ribotide + S-Adenosyl-L-methionine <=> 4-Amino-2-methyl-5-(phosphooxymethyl)pyrimidine + 5'-Deoxyadenosine + L-Methionine + Formate + CO (R03472, EC 4.1.99.17). Catalysed by phosphomethylpyrimidine synthase: Rleg2_6395.
7. 4-Amino-2-methyl-5-(phosphooxymethyl)pyrimidine <=> 4-Amino-5-hydroxymethyl-2-methylpyrimidine diphosphate. Reaction R04509 (Rleg2_5777), as in step 3 of reaction sequence 41.
8. 4-Amino-5-hydroxymethyl-2-methylpyrimidine diphosphate + 2-(2-Carboxy-4-methylthiazol-5-yl)ethyl phosphate <=> Thiamin monophosphate. 4-Amino-5-hydroxymethyl-2-methylpyrimidine diphosphate + 2-(2-Carboxy-4-methylthiazol-5-yl)ethyl phosphate <=> Thiamin monophosphate + Diphosphate + CO2 (R10712, EC 2.5.1.3). Catalysed by thiamine-phosphate pyrophosphorylase: Rleg2_3269, Rleg2_5776.
9. Thiamin monophosphate <=> Thiamin diphosphate. Reaction R00617.

[Reaction sequence 77 (genes listed for only part of it)]
1. Oxaloacetate + Propanoyl-CoA <=> 2-Methylcitrate. Reaction R00931.
2. 2-Methylcitrate <=> 2-Methyl-trans-aconitate. Reaction R11263.
3. 2-Methyl-trans-aconitate <=> (Z)-But-2-ene-1,2,3-tricarboxylate. Reaction R11264.
4. (Z)-But-2-ene-1,2,3-tricarboxylate <=> (2S,3R)-3-Hydroxybutane-1,2,3-tricarboxylate. (2S,3R)-3-Hydroxybutane-1,2,3-tricarboxylate <=> (Z)-But-2-ene-1,2,3-tricarboxylate + H2O (R04425, EC 4.2.1.99). Catalysed by aconitate hydratase A / 2-methylisocitrate dehydratase: Rleg2_3738.
5. (2S,3R)-3-Hydroxybutane-1,2,3-tricarboxylate <=> Succinate. (2S,3R)-3-Hydroxybutane-1,2,3-tricarboxylate <=> Pyruvate + Succinate (R00409, EC 4.1.3.30). Catalysed by isocitrate/methylisocitrate lyase: Rleg2_0373.
6. Succinate <=> Fumarate. Reaction R02164 (Rleg2_3690, Rleg2_3688, Rleg2_3692, Rleg2_3691), as in step 8 of reaction sequence 4.
7. Fumarate <=> (S)-Malate. Reaction R01082 (Rleg2_2018, Rleg2_6119, Rleg2_2016), as in step 9 of reaction sequence 4.
8. (S)-Malate <=> Oxaloacetate. Reaction R00342 (Rleg2_3685), as in step 10 of reaction sequence 4.

[Reaction sequence 78]
1. L-Ornithine <=> L-Glutamate 5-semialdehyde. L-Ornithine + 2-Oxoglutarate <=> L-Glutamate 5-semialdehyde + L-Glutamate (R00667, EC 2.6.1.13). Catalysed by ornithine--oxo-acid transaminase: Rleg2_3630.
2. L-Glutamate 5-semialdehyde <=> (S)-1-Pyrroline-5-carboxylate. L-Glutamate 5-semialdehyde <=> (S)-1-Pyrroline-5-carboxylate + H2O (R03314). Non-enzymatic.
3. (S)-1-Pyrroline-5-carboxylate <=> L-Proline. L-Proline + NAD+ <=> (S)-1-Pyrroline-5-carboxylate + NADH + H+ (R01248, EC 1.5.1.2). Catalysed by pyrroline-5-carboxylate reductase: Rleg2_2755, Rleg2_4835. Alternatively: Reaction R01251 (Rleg2_2755, Rleg2_4835), as in step 4 of reaction sequence 45.
4. L-Proline <=> (S)-1-Pyrroline-5-carboxylate. Reaction R01253 (Rleg2_5295), as in step 1 of reaction sequence 62.

[Reaction sequence 79 (genes listed for only part of it)]
1. D-Fructose 6-phosphate <=> D-Mannose 6-phosphate. Reaction R00772.
2. D-Mannose 6-phosphate <=> D-Mannose 1-phosphate (R01818, EC 5.4.2.8). Catalysed by phosphomannomutase: Rleg2_2993.
3. D-Mannose 1-phosphate <=> GDP-mannose. GTP + D-Mannose 1-phosphate <=> Diphosphate + GDP-mannose (R00885, EC 2.7.7.13). Catalysed by mannose-1-phosphate guanylyltransferase: Rleg2_2994.
4. GDP-mannose <=> GDP-4-dehydro-6-deoxy-D-mannose. Reaction R00888 (Rleg2_0425, Rleg2_6433), as in step 1 of reaction sequence 56.
5. GDP-4-dehydro-6-deoxy-D-mannose <=> GDP-4-amino-4,6-dideoxy-alpha-D-mannose. GDP-4-amino-4,6-dideoxy-alpha-D-mannose + 2-Oxoglutarate <=> GDP-4-dehydro-6-deoxy-D-mannose + L-Glutamate (R10460, EC 2.6.1.102). Catalysed by perosamine synthetase: Rleg2_4213, Rleg2_4223.

[Reaction sequence 80 (genes listed for only part of it)]
1. L-Glutamate <=> 4-Aminobutanoate. Reaction R00261.
2. 4-Aminobutanoate <=> Succinate semialdehyde. 4-Aminobutanoate + 2-Oxoglutarate <=> Succinate semialdehyde + L-Glutamate (R01648, EC 2.6.1.19). Catalysed by 4-aminobutyrate aminotransferase: Rleg2_4026, Rleg2_6300.
3. Succinate semialdehyde <=> Succinate. Succinate semialdehyde + NAD+ + H2O <=> Succinate + NADH + H+ (R00713, EC 1.2.1.16). Catalysed by succinate-semialdehyde dehydrogenase / glutarate-semialdehyde dehydrogenase: Rleg2_4025, Rleg2_4416, Rleg2_4443, Rleg2_4998, Rleg2_5593, Rleg2_6301, Rleg2_6345. Alternatively: Succinate semialdehyde + NADP+ + H2O <=> Succinate + NADPH + H+ (R00714, EC 1.2.1.16, 1.2.1.79). Catalysed by succinate-semialdehyde dehydrogenase / glutarate-semialdehyde dehydrogenase: Rleg2_4025, Rleg2_4416, Rleg2_4443, Rleg2_4998, Rleg2_5593, Rleg2_6301, Rleg2_6345.

[Reaction sequence 81 (genes listed for only part of it)]
1. L-Methionine <=> S-Adenosyl-L-methionine. Orthophosphate + Diphosphate + S-Adenosyl-L-methionine <=> ATP + L-Methionine + H2O (R00177, EC 2.5.1.6). Catalysed by S-adenosylmethionine synthetase: Rleg2_0013.
2. S-Adenosyl-L-methionine <=> S-Adenosyl-L-homocysteine. S-Adenosyl-L-methionine + DNA cytosine <=> S-Adenosyl-L-homocysteine + 5-Methylcytosine in DNA (R04858, EC 2.1.1.37). Catalysed by DNA (cytosine-5)-methyltransferase 1: Rleg2_2449, Rleg2_4938.
3. S-Adenosyl-L-homocysteine <=> L-Homocysteine. S-Adenosyl-L-homocysteine + H2O <=> Adenosine + L-Homocysteine (R00192, EC 3.13.2.1). Catalysed by adenosylhomocysteinase: Rleg2_0446, Rleg2_3964.
4. L-Serine + L-Homocysteine <=> L-Cystathionine. Reaction R01290.

[Reaction sequence 82 (genes listed for only part of it)]
1. D-Ribulose 5-phosphate <=> D-Arabinose 5-phosphate. D-Arabinose 5-phosphate <=> D-Ribulose 5-phosphate (R01530, EC 5.3.1.13). Catalysed by arabinose-5-phosphate isomerase: Rleg2_3307.
2. D-Arabinose 5-phosphate <=> 3-Deoxy-D-manno-octulosonate 8-phosphate. 3-Deoxy-D-manno-octulosonate 8-phosphate + Orthophosphate <=> Phosphoenolpyruvate + D-Arabinose 5-phosphate + H2O (R03254, EC 2.5.1.55). Catalysed by 2-dehydro-3-deoxyphosphooctonate aldolase (KDO 8-P synthase): Rleg2_1600.
3. 3-Deoxy-D-manno-octulosonate 8-phosphate <=> 3-Deoxy-D-manno-octulosonate. Reaction R03350.
4. 3-Deoxy-D-manno-octulosonate <=> CMP-3-deoxy-D-manno-octulosonate. CTP + 3-Deoxy-D-manno-octulosonate <=> Diphosphate + CMP-3-deoxy-D-manno-octulosonate (R03351, EC 2.7.7.38). Catalysed by 3-deoxy-manno-octulosonate cytidylyltransferase (CMP-KDO synthetase): Rleg2_4084.

[Reaction sequence 83 (genes listed for only part of it)]
1. L-Valine <=> 3-Methyl-2-oxobutanoic acid. Reaction R01214 (Rleg2_0832, Rleg2_2487), as in step 5 of reaction sequence 5.
2. 3-Methyl-2-oxobutanoic acid <=> 2-Dehydropantoate. 5,10-Methylenetetrahydrofolate + 3-Methyl-2-oxobutanoic acid + H2O <=> Tetrahydrofolate + 2-Dehydropantoate (R01226, EC 2.1.2.11). Catalysed by 3-methyl-2-oxobutanoate hydroxymethyltransferase: Rleg2_4682, Rleg2_6031.
3. 2-Dehydropantoate <=> (R)-Pantoate. Reaction R02472.
4. New starting compound: L-Aspartate <=> beta-Alanine. Reaction R00489.
5. (R)-Pantoate + beta-Alanine <=> Pantothenate. ATP + (R)-Pantoate + beta-Alanine <=> AMP + Diphosphate + Pantothenate (R02473, EC 6.3.2.1). Catalysed by pantoate--beta-alanine ligase: Rleg2_4683.

[Reaction sequence 84 (genes listed for only part of it)]
1. Pyruvate <=> (R)-2-Methylmalate. Reaction R07399.
2. (R)-2-Methylmalate <=> 2-Methylmaleate. (R)-2-Methylmalate <=> 2-Methylmaleate + H2O (R03896, EC 4.2.1.35). Catalysed by 3-isopropylmalate/(R)-2-methylmalate dehydratase large subunit: Rleg2_3759; 3-isopropylmalate/(R)-2-methylmalate dehydratase small subunit: Rleg2_3898.
3. 2-Methylmaleate <=> D-erythro-3-Methylmalate. 2-Methylmaleate + H2O <=> D-erythro-3-Methylmalate (R03898, EC 4.2.1.35). Catalysed by 3-isopropylmalate/(R)-2-methylmalate dehydratase large subunit: Rleg2_3759; 3-isopropylmalate/(R)-2-methylmalate dehydratase small subunit: Rleg2_3898.
4. D-erythro-3-Methylmalate <=> 2-Oxobutanoate. 2-Oxobutanoate + CO2 + NADH + H+ <=> D-erythro-3-Methylmalate + NAD+ (R00994, EC 1.1.1.85). Catalysed by 3-isopropylmalate dehydrogenase: Rleg2_3900.

[Reaction sequence 85 (genes listed for only part of it)]
1. Hydroxyproline <=> cis-4-Hydroxy-D-proline (R03296, EC 5.1.1.8). Catalysed by 4-hydroxyproline epimerase: Rleg2_5285.
2. cis-4-Hydroxy-D-proline <=> 1-Pyrroline-4-hydroxy-2-carboxylate. Reaction R11428.
3. 1-Pyrroline-4-hydroxy-2-carboxylate <=> 2,5-Dioxopentanoate. 1-Pyrroline-4-hydroxy-2-carboxylate + H2O <=> 2,5-Dioxopentanoate + Ammonia (R02280, EC 3.5.4.22). Catalysed by 1-pyrroline-4-hydroxy-2-carboxylate deaminase: Rleg2_6384.
4. 2,5-Dioxopentanoate <=> 2-Oxoglutarate. 2,5-Dioxopentanoate + NADP+ + H2O <=> 2-Oxoglutarate + NADPH + H+ (R00264, EC 1.2.1.26, 1.2.1.3). Catalysed by aldehyde dehydrogenase (NAD+): Rleg2_4420, Rleg2_4997, Rleg2_5299, Rleg2_6310; 2,5-dioxopentanoate dehydrogenase: Rleg2_5410.

[Reaction sequence 86 (genes listed for only part of it)]
1. 1,6-Anhydro-N-acetyl-beta-muramate <=> N-Acetylmuramic acid 6-phosphate. ATP + 1,6-Anhydro-N-acetyl-beta-muramate + H2O <=> ADP + N-Acetylmuramic acid 6-phosphate (R12755, EC 2.7.1.170). Catalysed by anhydro-N-acetylmuramic acid kinase: Rleg2_1905.
2. N-Acetylmuramic acid 6-phosphate <=> N-Acetylmuramate. Reaction R11785.
3. N-Acetylmuramate <=> N-Acetylmuramic acid alpha-1-phosphate. N-Acetylmuramate + ATP <=> N-Acetylmuramic acid alpha-1-phosphate + ADP (R11024, EC 2.7.1.221). Catalysed by N-acetylmuramate 1-kinase: Rleg2_3962.
4. N-Acetylmuramic acid alpha-1-phosphate <=> UDP-N-acetylmuramate. N-Acetylmuramic acid alpha-1-phosphate + UTP <=> UDP-N-acetylmuramate + Diphosphate (R11025, EC 2.7.7.99). Catalysed by N-acetyl-alpha-D-muramate 1-phosphate uridylyltransferase: Rleg2_3961.

[Reaction sequence 87 (genes listed for only part of it)]
1. Dimethylallyl diphosphate + Isopentenyl diphosphate <=> Geranyl diphosphate. Dimethylallyl diphosphate + Isopentenyl diphosphate <=> Diphosphate + Geranyl diphosphate (R01658, EC 2.5.1.1). Catalysed by farnesyl diphosphate synthase: Rleg2_3829.
2. Geranyl diphosphate + Isopentenyl diphosphate <=> trans,trans-Farnesyl diphosphate. Geranyl diphosphate + Isopentenyl diphosphate <=> Diphosphate + trans,trans-Farnesyl diphosphate (R02003, EC 2.5.1.10). Catalysed by farnesyl diphosphate synthase: Rleg2_3829.
3. trans,trans-Farnesyl diphosphate + Isopentenyl diphosphate <=> Geranylgeranyl diphosphate. Reaction R02061.

[Reaction sequence 88 (genes listed for only part of it)]
1. Putrescine <=> N-Acetylputrescine. Reaction R01156.
2. N-Acetylputrescine <=> N4-Acetylaminobutanal. N-Acetylputrescine + H2O + Oxygen <=> N4-Acetylaminobutanal + Ammonia + Hydrogen peroxide (R04025, EC 1.4.3.4). Catalysed by monoamine oxidase: Rleg2_5659.
3. N4-Acetylaminobutanal <=> 4-Acetamidobutanoate. N4-Acetylaminobutanal + NAD+ + H2O <=> 4-Acetamidobutanoate + NADH + H+ (R05050, EC 1.2.1.3). Catalysed by aldehyde dehydrogenase (NAD+): Rleg2_4420, Rleg2_4997, Rleg2_5299, Rleg2_6310.
4. 4-Acetamidobutanoate <=> 4-Aminobutanoate. Reaction R01987.

[Reaction sequence 89 (genes listed for only part of it)]
1. D-Galactose <=> alpha-D-Galactose (R10619, EC 5.1.3.3). Catalysed by aldose 1-epimerase: Rleg2_3474, Rleg2_3804.
2. alpha-D-Galactose <=> alpha-D-Galactose 1-phosphate. Reaction R01092.
3. alpha-D-Galactose 1-phosphate + UDP-glucose <=> UDP-alpha-D-galactose + D-Glucose 1-phosphate. Reaction R00955.
4. UDP-alpha-D-galactose <=> UDP-glucose. UDP-glucose <=> UDP-alpha-D-galactose (R00291, EC 5.1.3.2). Catalysed by UDP-glucose 4-epimerase: Rleg2_0227, Rleg2_3232, Rleg2_3859, Rleg2_5599, Rleg2_6416.

[Reaction sequence 90 (genes listed for only part of it)]
1. Catechol <=> cis,cis-Muconate. Catechol + Oxygen <=> cis,cis-Muconate (R00817, EC 1.13.11.1). Catalysed by catechol 1,2-dioxygenase: Rleg2_3458.
2. cis,cis-Muconate <=> (S)-5-Oxo-2,5-dihydrofuran-2-acetate. Reaction R06989.
3. (S)-5-Oxo-2,5-dihydrofuran-2-acetate <=> 2-Oxo-2,3-dihydrofuran-5-acetate. Reaction R06990.
4. 2-Oxo-2,3-dihydrofuran-5-acetate <=> 3-Oxoadipate. 2-Oxo-2,3-dihydrofuran-5-acetate + H2O <=> 3-Oxoadipate (R02991, EC 3.1.1.24). Catalysed by 3-oxoadipate enol-lactonase: Rleg2_5939.

[Reaction sequence 91 (genes listed for only part of it)]
1. L-Lysine <=> N6-Hydroxy-L-lysine. L-Lysine + Oxygen + NADPH + H+ <=> N6-Hydroxy-L-lysine + NADP+ + H2O (R00448, EC 1.14.13.59). Catalysed by lysine N6-hydroxylase: Rleg2_4809.
2. N6-Hydroxy-L-lysine <=> N6-Acetyl-N6-hydroxy-L-lysine. Acetyl-CoA + N6-Hydroxy-L-lysine <=> CoA + N6-Acetyl-N6-hydroxy-L-lysine (R03168, EC 2.3.1.102). Catalysed by acetyl CoA:N6-hydroxylysine acetyl transferase: Rleg2_4806.
3. N6-Acetyl-N6-hydroxy-L-lysine + Citrate <=> N2-Citryl-N6-acetyl-N6-hydroxy-L-lysine. Reaction R10090.
4. N2-Citryl-N6-acetyl-N6-hydroxy-L-lysine <=> Aerobactin. Reaction R10091.

[Reaction sequence 92 (genes listed for only part of it)]
1. Sedoheptulose 7-phosphate <=> D-glycero-alpha-D-manno-Heptose 7-phosphate (R09769, EC 5.3.1.28). Catalysed by D-sedoheptulose 7-phosphate isomerase: Rleg2_5603.
2. D-glycero-alpha-D-manno-Heptose 7-phosphate <=> D-glycero-alpha-D-manno-Heptose 1,7-bisphosphate. D-glycero-alpha-D-manno-Heptose 7-phosphate + ATP <=> D-glycero-alpha-D-manno-Heptose 1,7-bisphosphate + ADP (R09770, EC 2.7.1.168). Catalysed by D-glycero-alpha-D-manno-heptose-7-phosphate kinase: Rleg2_5597.
3. D-glycero-alpha-D-manno-Heptose 1,7-bisphosphate <=> D-glycero-alpha-D-manno-Heptose 1-phosphate. Reaction R09771.
4. D-glycero-alpha-D-manno-Heptose 1-phosphate <=> GDP-D-glycero-alpha-D-manno-heptose. Reaction R09772.

[Reaction sequence 93 (genes listed for only part of it)]
1. D-Glucose 1-phosphate <=> CDP-glucose. CTP + D-Glucose 1-phosphate <=> Diphosphate + CDP-glucose (R00956, EC 2.7.7.33). Catalysed by glucose-1-phosphate cytidylyltransferase: Rleg2_4219.
2. CDP-glucose <=> CDP-4-dehydro-6-deoxy-D-glucose. CDP-glucose <=> CDP-4-dehydro-6-deoxy-D-glucose + H2O (R02426, EC 4.2.1.45). Catalysed by CDP-glucose 4,6-dehydratase: Rleg2_4218.
3. CDP-4-dehydro-6-deoxy-D-glucose <=> CDP-4-dehydro-3,6-dideoxy-D-glucose. Reaction R03391 or R03392.
4. CDP-4-dehydro-3,6-dideoxy-D-glucose <=> CDP-abequose. Reaction R08711.

[Further reactions]
  3-Hydroxypropionyl-CoA <=> Propenoyl-CoA. 3-Hydroxypropionyl-CoA <=> Propenoyl-CoA + H2O (R03045, EC 4.2.1.17). Catalysed by enoyl-CoA hydratase: Rleg2_4369; 3-hydroxyacyl-CoA dehydrogenase / enoyl-CoA hydratase / 3-hydroxybutyryl-CoA epimerase: Rleg2_0216.
  Catechol <=> 2-Hydroxymuconate semialdehyde. Catechol + Oxygen <=> 2-Hydroxymuconate semialdehyde (R00816, EC 1.13.11.2). Catalysed by catechol 2,3-dioxygenase: Rleg2_0865.
  2-Hydroxymuconate <=> gamma-Oxalocrotonate (R03966, EC 5.3.2.6). Catalysed by 4-oxalocrotonate tautomerase: Rleg2_6066, Rleg2_6264.
  4-Methylcatechol <=> 2-Hydroxy-5-methyl-cis,cis-muconic semialdehyde. 4-Methylcatechol + Oxygen <=> 2-Hydroxy-5-methyl-cis,cis-muconic semialdehyde (R05295, EC 1.13.11.2). Catalysed by catechol 2,3-dioxygenase: Rleg2_0865.
  2-Hydroxy-5-methyl-cis,cis-muconate <=> 2-Oxo-5-methyl-cis-muconate (R05389, EC 5.3.2.6). Catalysed by 4-oxalocrotonate tautomerase: Rleg2_6066, Rleg2_6264.

The pathway described above: Metabolic pathways - Rhizobium leguminosarum bv. trifolii WSM2304
KEGG pathway rlt01100
